NT5037 (franciscozorrilla/melanie_screen_GEMs): Lysine biosynthesis
Organism: an organism or community that the file does not name
3 reactions and 2 genes.
The model file names no subsystems; reactions are grouped by the subsystem or pathway that their identifiers have in BiGG, VMH, KEGG or MetaCyc, so a group may be only a fragment of its pathway.

1. L-2,3,4,5-tetrahydrodipicolinate N2-acetyltransferase (THPAT), EC 2.3.1.89
   Acetyl-CoA + H2O + 2,3,4,5-Tetrahydrodipicolinate → Coenzyme A + N-Acetyl-L-2-amino-6-oxopimelate  (cytosol)

2. E N-acetyl-L,L-diaminopimelate aminotransferase (ADAPAT), EC 2.6.1.-
   L-Glutamate + N-Acetyl-L-2-amino-6-oxopimelate ⇌ 2-Oxoglutarate + N6-Acetyl-LL-2,6-diaminoheptanedioate  (cytosol)
   Genes: NC_014376_1_3242

3. N-acetyl-L,L-diaminopimelate deacetylase (DAPDA), EC 3.5.1.47
   H2O + N6-Acetyl-LL-2,6-diaminoheptanedioate ⇌ LL-2,6-Diaminoheptanedioate + Acetate  (cytosol)
   Genes: NC_014376_1_2883